1262736.0 (lanl/friendlyNets): Alanine, aspartate and glutamate metabolism
Organism: Bacteroides sp. CAG:144
13 reactions and 20 genes.
The model file names no subsystems; reactions are grouped by the subsystem or pathway that their identifiers have in BiGG, VMH, KEGG or MetaCyc, so a group may be only a fragment of its pathway.

reaction | equation | compartment | EC | gene rule | PMID
Carbon-dioxide:ammonia ligase (ADP-forming,carbamate-phosphorylating) | H2O + 2 ATP + CO2 + NH3 → 2 ADP + Phosphate + 3 H+ + Carbamoylphosphate | cytosol | 6.3.4.16, 6.3.4.16- | CDA22619.1 | -
L-Aspartic acid:oxygen oxidoreductase (deaminating) | O2 + H2O + L-Aspartate → NH3 + H2O2 + Oxaloacetate | cytosol | 1.4.3.16, 1.4.3.2 | CDA21949.1 | -
L-Aspartate:2-oxoglutarate aminotransferase | 2-Oxoglutarate + L-Aspartate ⇌ L-Glutamate + Oxaloacetate | cytosol | 2.6.1.1 | CDA22703.1 or CDA22703.1 or CDA22582.1 or CDA22770.1 | -
L-glutamine:D-fructose-6-phosphate isomerase (deaminating) | L-Glutamine + D-fructose-6-phosphate ⇌ D-Glucosamine phosphate + L-Glutamate | cytosol | 2.6.1.16 | CDA22221.1 | -
L-Glutamate:ammonia ligase (ADP-forming) | ATP + NH3 + L-Glutamate → ADP + Phosphate + L-Glutamine + H+ | cytosol | 6.3.1.2 | CDA22222.1 | -
L-Glutamine amidohydrolase | H2O + L-Glutamine → NH3 + L-Glutamate | cytosol | 3.5.1.2, 3.5.1.38, 6.3.5.4 | CDA22218.1 or CDA22323.1 or CDA22219.1 or CDA22188.1 or CDA21429.1 | -
L-Glutamate:NADP+ oxidoreductase (deaminating) | H2O + NADP + L-Glutamate ⇌ NADPH + NH3 + 2-Oxoglutarate + H+ | cytosol | 1.4.1.3, 1.4.1.4 | CDA22643.1 or CDA22406.1 or CDA22156.1 | -
L-Glutamate:NADP+ oxidoreductase (transaminating) | NADP + 2 L-Glutamate ⇌ NADPH + 2-Oxoglutarate + L-Glutamine + H+ | cytosol | 1.4.1.13 | CDA22156.1 | -
L-glutamate 1-carboxy-lyase (4-aminobutanoate-forming) | L-Glutamate + H+ → CO2 + GABA | cytosol | 4.1.1.15 | CDA21430.1 | -
2-(Nomega-L-arginino)succinate arginine-lyase (fumarate-forming) | L-Argininosuccinate ⇌ L-Arginine + Fumarate | cytosol | 4.3.2.1 | CDA21508.1 | -
L-Aspartate:ammonia ligase (AMP-forming) | ATP + NH3 + L-Aspartate → L-Asparagine + PPi + AMP + 2 H+ | cytosol | 6.3.1.1, 6.3.5.4 | CDA22415.1 | -
L-Asparagine amidohydrolase | H2O + L-Asparagine → NH3 + L-Aspartate | cytosol | 3.5.1.1, 3.5.1.38 | CDA21698.1 | -
L-Citrulline:L-aspartate ligase (AMP-forming) | Citrulline + ATP + L-Aspartate → PPi + AMP + 2 H+ + L-Argininosuccinate | cytosol | 6.3.4.5 | CDA20927.1 | -